One subsystem of SGB_010 (petemeng/metagenomics-best-practices), a genome-scale metabolic model of an organism or community that the file does not name: 13 reactions and 3 genes.

1. Adenosine:phosphate alpha-D-ribosyltransferase, EC 2.4.2.1
   Phosphate + Adenosine <=> Adenine + Ribose 1-phosphate  (cytosol)
   Genes: SGB_010__k141_11381_2
   KEGG R01561; MetaNetX MNXR103343

2. Deoxyadenosine:orthophosphate ribosyltransferase, EC 2.4.2.1
   Phosphate + Deoxyadenosine <=> Adenine + deoxyribose-1-phosphate  (cytosol)
   Genes: SGB_010__k141_11381_2
   KEGG R02557; MetaNetX MNXR103344

3. Deoxyguanosine:orthophosphate ribosyltransferase, EC 2.4.2.2, 2.4.2.4
   Phosphate + Deoxyguanosine <=> Guanine + deoxyribose-1-phosphate  (cytosol)
   Genes: SGB_010__k141_11381_2 or SGB_010__k141_4887_75
   KEGG R01969; MetaNetX MNXR103346

4. GMP:diphosphate 5-phospho-alpha-D-ribosyltransferase, EC 2.4.2.8
   PRPP + Guanine => PPi + H+ + GMP  (cytosol)
   KEGG R01229; MetaNetX MNXR100409

5. guanosine:phosphate alpha-D-ribosyltransferase, EC 2.4.2.1
   Phosphate + Guanosine <=> Ribose 1-phosphate + Guanine  (cytosol)
   Genes: SGB_010__k141_11381_2
   KEGG R02147; MetaNetX MNXR103345

6. inosine:phosphate alpha-D-ribosyltransferase, EC 2.4.2.1
   Phosphate + Inosine <=> Ribose 1-phosphate + HYXN  (cytosol)
   Genes: SGB_010__k141_11381_2
   KEGG R01863; MetaNetX MNXR103347

7. Deoxyinosine:orthophosphate ribosyltransferase, EC 2.4.2.2, 2.4.2.4
   Phosphate + Deoxyinosine <=> HYXN + deoxyribose-1-phosphate  (cytosol)
   Genes: SGB_010__k141_11381_2 or SGB_010__k141_4887_75
   KEGG R02748; MetaNetX MNXR103348

8. deoxyuridine:orthophosphate 2-deoxy-D-ribosyltransferase, EC 2.4.2.2, 2.4.2.4
   Phosphate + Deoxyuridine <=> Uracil + deoxyribose-1-phosphate  (cytosol)
   Genes: SGB_010__k141_11381_2 or SGB_010__k141_4887_75
   KEGG R02484; MetaNetX MNXR97818

9. purine-nucleoside:phosphate ribosyltransferase, EC 2.4.2.1
   Phosphate + Nebularine <=> Ribose 1-phosphate + Purine  (cytosol)
   Genes: SGB_010__k141_11381_2
   KEGG R08368; MetaNetX MNXR103350

10. N-Ribosylnicotinamide:orthophosphate ribosyltransferase, EC 2.4.2.1
   Phosphate + N-Ribosylnicotinamide => H+ + Ribose 1-phosphate + Nicotinamide  (cytosol)
   Genes: SGB_010__k141_11381_2
   KEGG R02294; MetaNetX MNXR103048

11. Nicotinate D-ribonucleoside:orthophosphate ribosyltransferase, EC 2.4.2.1
   Phosphate + Nicotinate D-ribonucleoside => H+ + Ribose 1-phosphate + Niacin  (cytosol)
   Genes: SGB_010__k141_11381_2
   KEGG R02295; MetaNetX MNXR102011

12. Xanthosine:orthophosphate ribosyltransferase, EC 2.4.2.1
   Phosphate + Xanthosine => Ribose 1-phosphate + XAN  (cytosol)
   Genes: SGB_010__k141_11381_2
   KEGG R02297; MetaNetX MNXR103349

13. XMP:pyrophosphate phosphoribosyltransferase, EC 2.4.2.8
   PRPP + XAN => PPi + H+ + XMP  (cytosol)
   Genes: SGB_010__k141_57727_34
   KEGG R02142; MetaNetX MNXR105243

Genes: SGB_010__k141_11381_2, SGB_010__k141_4887_75, SGB_010__k141_57727_34

Subsystem: xanthine and xanthosine salvage